# Biotin metabolism - Lacinutrix sp. 5H-3-7-4
KEGG pathway lan00780
Organism: Lacinutrix sp. 5H-3-7-4 (Prokaryotes > Bacteria > Bacteroidota > Lacinutrix)
Projected from a reference pathway through KEGG orthologs, so not all of it need apply to this organism.
Only part of this genome's gene assignments is listed here.
Class: Metabolism > Metabolism of cofactors and vitamins

Biotin (vitamin H or vitamin B7) is the essential cofactor of biotin-dependent carboxylases, such as pyruvate carboxylase and acetyl-CoA carboxylase. Mammals cannot synthesize biotin, while in bacteria, fungi, and plants it is synthesized from pimelate thioester through different pathways. In E. coli and many organisms, pimelate thioester is derived from malonyl-ACP. The pathway starts with the methylation to malonyl-ACP methyl ester, followed by the fatty acid chain elongation cycle to form pimeloyl-ACP methyl ester, which is then demethylated to form pimeloyl-ACP. Pimeloyl-ACP is converted to biotin through the final four steps in the biotin bicyclic ring assembly, which are conserved among biotin-producing organisms. In B. subtilis, biotin is derived from pimeloyl-ACP formed by oxidative cleavage of long-chain acyl-ACPs. Some bacteria synthesize biotin from pimeloyl-CoA derived from pimelate. Biotin is covalently attached to biotin-dependent carboxylase by biotin protein ligase, also known as holocarboxylase synthase in mammals, to form an active holocarboxylase. After degradation of the biotinylated carboxylase into biocytin, it is further degraded by biotinidase to release free biotin, which is recycled in holocarboxylase synthesis. Biotin is catabolized by beta-oxidation of the valeric acid side chain or oxidation of sulfur in the heterocyclic ring.

Biotin biosynthesis, pimeloyl-ACP/CoA => biotin (module M00123, complete in this genome):
(1) Pimeloyl-[acyl-carrier protein] => 8-Amino-7-oxononanoate. Pimeloyl-[acyl-carrier protein] + L-Alanine <=> 8-Amino-7-oxononanoate + Acyl-carrier protein + CO2 (R10124, EC 2.3.1.47). Catalysed by 8-amino-7-oxononanoate synthase: Lacal_0840.
(2) New starting compound: Pimeloyl-CoA => 8-Amino-7-oxononanoate. Pimeloyl-CoA + L-Alanine <=> 8-Amino-7-oxononanoate + CoA + CO2 (R03210, EC 2.3.1.47). Catalysed by 8-amino-7-oxononanoate synthase: Lacal_0840.
(3) 8-Amino-7-oxononanoate => 7,8-Diaminononanoate. S-Adenosyl-L-methionine + 8-Amino-7-oxononanoate <=> S-Adenosyl-4-methylthio-2-oxobutanoate + 7,8-Diaminononanoate (R03231, EC 2.6.1.62). Catalysed by adenosylmethionine---8-amino-7-oxononanoate aminotransferase: Lacal_0843.
(4) 7,8-Diaminononanoate => Dethiobiotin. ATP + 7,8-Diaminononanoate + CO2 <=> ADP + Orthophosphate + Dethiobiotin (R03182, EC 6.3.3.3). Catalysed by dethiobiotin synthetase: Lacal_0842.
(5) Dethiobiotin => Biotin. Dethiobiotin + Sulfur donor + 2 S-Adenosyl-L-methionine + 2 e- + 2 H+ <=> Biotin + 2 L-Methionine + 2 5'-Deoxyadenosine (R01078, EC 2.8.1.6). Catalysed by biotin synthase: Lacal_0847.

Pimeloyl-ACP biosynthesis, BioC-BioH pathway, malonyl-ACP => pimeloyl-ACP (module M00572, partly present):
(1) Malonyl-[acyl-carrier protein] => Malonyl-[acp] methyl ester. Reaction R09543.
(2) Malonyl-[acp] methyl ester => 3-Ketoglutaryl-[acp] methyl ester. Malonyl-[acp] methyl ester + Malonyl-[acyl-carrier protein] <=> 3-Ketoglutaryl-[acp] methyl ester + CO2 + Acyl-carrier protein (R10115, EC 2.3.1.179, 2.3.1.41). Catalysed by 3-oxoacyl-[acyl-carrier-protein] synthase I: Lacal_2070, Lacal_2082; 3-oxoacyl-[acyl-carrier-protein] synthase II: Lacal_0845, Lacal_0954, Lacal_2085, Lacal_2086.
(3) 3-Ketoglutaryl-[acp] methyl ester => 3-Hydroxyglutaryl-[acp] methyl ester. 3-Ketoglutaryl-[acp] methyl ester + NADPH + H+ <=> 3-Hydroxyglutaryl-[acp] methyl ester + NADP+ (R10116, EC 1.1.1.100). Catalysed by 3-oxoacyl-[acyl-carrier protein] reductase: Lacal_1458, Lacal_1689, Lacal_2069, Lacal_2159, Lacal_2426.
(4) 3-Hydroxyglutaryl-[acp] methyl ester => Enoylglutaryl-[acp] methyl ester. 3-Hydroxyglutaryl-[acp] methyl ester <=> Enoylglutaryl-[acp] methyl ester + H2O (R10117, EC 4.2.1.59). Catalysed by 3-hydroxyacyl-[acyl-carrier-protein] dehydratase: Lacal_2091.
(5) Enoylglutaryl-[acp] methyl ester => Glutaryl-[acp] methyl ester. Enoylglutaryl-[acp] methyl ester + NADPH + H+ <=> Glutaryl-[acp] methyl ester + NADP+ (R10118, EC 1.3.1.10). Catalysed by enoyl-[acyl-carrier protein] reductase I: Lacal_2960.
(6) Glutaryl-[acp] methyl ester => 3-Ketopimeloyl-[acp] methyl ester. Glutaryl-[acp] methyl ester + Malonyl-[acyl-carrier protein] <=> 3-Ketopimeloyl-[acp] methyl ester + CO2 + Acyl-carrier protein (R10119, EC 2.3.1.179, 2.3.1.41). Catalysed by 3-oxoacyl-[acyl-carrier-protein] synthase I: Lacal_2070, Lacal_2082; 3-oxoacyl-[acyl-carrier-protein] synthase II: Lacal_0845, Lacal_0954, Lacal_2085, Lacal_2086.
(7) 3-Ketopimeloyl-[acp] methyl ester => 3-Hydroxypimeloyl-[acp] methyl ester. 3-Ketopimeloyl-[acp] methyl ester + NADPH + H+ <=> 3-Hydroxypimeloyl-[acp] methyl ester + NADP+ (R10120, EC 1.1.1.100). Catalysed by 3-oxoacyl-[acyl-carrier protein] reductase: Lacal_1458, Lacal_1689, Lacal_2069, Lacal_2159, Lacal_2426.
(8) 3-Hydroxypimeloyl-[acp] methyl ester => Enoylpimeloyl-[acp] methyl ester. 3-Hydroxypimeloyl-[acp] methyl ester <=> Enoylpimeloyl-[acp] methyl ester + H2O (R10121, EC 4.2.1.59). Catalysed by 3-hydroxyacyl-[acyl-carrier-protein] dehydratase: Lacal_2091.
(9) Enoylpimeloyl-[acp] methyl ester => Pimeloyl-[acyl-carrier protein] methyl ester. Enoylpimeloyl-[acp] methyl ester + NADPH + H+ <=> Pimeloyl-[acyl-carrier protein] methyl ester + NADP+ (R10122, EC 1.3.1.10). Catalysed by enoyl-[acyl-carrier protein] reductase I: Lacal_2960.
(10) Pimeloyl-[acyl-carrier protein] methyl ester => Pimeloyl-[acyl-carrier protein]. Reaction R09725.

Further reactions:
  8-Amino-7-(carboxyamino)nonanoate => Dethiobiotin. 8-Amino-7-(carboxyamino)nonanoate + ATP <=> Dethiobiotin + ADP + Orthophosphate (R12934, EC 6.3.3.3). Catalysed by dethiobiotin synthetase: Lacal_0842.
  Biotin => Biotinyl-5'-AMP. ATP + Biotin <=> Diphosphate + Biotinyl-5'-AMP (R01074, EC 6.3.4.15). Catalysed by BirA family transcriptional regulator, biotin operon repressor / biotin---[acetyl-CoA-carboxylase] ligase: Lacal_1707.
  Biotinyl-5'-AMP => Holo-[carboxylase]. Biotinyl-5'-AMP + Apo-[carboxylase] <=> AMP + Holo-[carboxylase] (R05145, EC 6.3.4.15). Catalysed by BirA family transcriptional regulator, biotin operon repressor / biotin---[acetyl-CoA-carboxylase] ligase: Lacal_1707.

Modules complete in this genome:
  Biotin biosynthesis, pimeloyl-ACP/CoA => biotin (M00123)
